Organism: Mus musculus
Category: Metabolic

Summary:
A triglyceride (TG, triacylglycerol, TAG, or triacylglyceride) is an ester derived from glycerol and three fatty acids. Triglycerides are the main constituents of body fat in humans and other animals, as well as vegetable fat. They are also present in the blood to enable the bidirectional transference of adipose fat and blood glucose from the liver, and are a major component of human skin oils (Wikipedia). De novo biosynthesis of triglycerides is also known as the phosphatidic acid pathway, and it is mainly associated with the liver and adipose tissue. All membrane-localized enzymes are coloured dark green in the image. First, dihydroxyacetone phosphate (or glycerone phosphate) from glycolysis is used by the cytosolic enzyme glycerol-3-phosphate dehydrogenase [NAD(+)] to synthesize sn-glycerol 3-phosphate. Second, the mitochondrial outer membrane enzyme glycerol-3-phosphate acyltransferase esterifies an acyl-group to the sn-1 position of sn-glycerol 3-phosphate to form 1-acyl-sn-glycerol 3-phosphate (lysophosphatidic acid or LPA). The next three steps are localized to the endoplasmic reticulum membrane. The enzyme 1-acyl-sn-glycerol-3-phosphate acyltransferase converts LPA into phosphatidic acid (1,2-diacyl-sn-glycerol 3-phosphate) by esterifying an acyl-group to the sn-2 position of the glycerol backbone. Next, magnesium-dependent phosphatidate phosphatase catalyzes the conversion of phosphatidic acid into diacylglycerol. Last, the enzyme diacylglycerol O-acyltransferase synthesizes triacylglycerol from diacylglycerol and a fatty acyl-CoA.

Reactions:
1. NADH + Dihydroxyacetone phosphate + Hydrogen Ion => NAD + Glycerol 3-phosphate; catalyst: Glycerol-3-phosphate dehydrogenase [NAD(+)], cytoplasmic (Gpd1)
2. Eicosadienoyl-CoA + Glycerol 3-phosphate => Coenzyme A + LPA(20:2(11Z,14Z)/0:0); catalyst: Glycerol-3-phosphate acyltransferase 1, mitochondrial (Gpam)
3. Transport: LPA(20:2(11Z,14Z)/0:0) [Mitochondrial Outer Membrane] => LPA(20:2(11Z,14Z)/0:0) [Endoplasmic Reticulum Membrane]
4. Meadoyl-CoA + LPA(20:2(11Z,14Z)/0:0) => Coenzyme A + PA(20:2(11Z,14Z)/20:3(5Z,8Z,11Z)); catalyst: 1-acyl-sn-glycerol-3-phosphate acyltransferase beta (Agpat2)
5. Water + PA(20:2(11Z,14Z)/20:3(5Z,8Z,11Z)) => DG(20:2(11Z,14Z)/20:3(5Z,8Z,11Z)/0:0) + Phosphate; catalyst: Phosphatidate phosphatase LPIN1 (Lpin1)
6. Eicosapentaenoyl-CoA + DG(20:2(11Z,14Z)/20:3(5Z,8Z,11Z)/0:0) => Coenzyme A + TG(20:2(11Z,14Z)/20:3(5Z,8Z,11Z)/20:5(5Z,8Z,11Z,14Z,17Z)); catalyst: Diacylglycerol O-acyltransferase 1 (Dgat1)

Linked pathways:
Glycolysis via Dihydroxyacetone phosphate

Proteins:
Diacylglycerol O-acyltransferase 1 (Dgat1, Q9Z2A7); Glycerol-3-phosphate acyltransferase 1, mitochondrial (Gpam, Q61586); Phosphatidate phosphatase LPIN1 (Lpin1, Q91ZP3); 1-acyl-sn-glycerol-3-phosphate acyltransferase beta (Agpat2, Q8K3K7); Glycerol-3-phosphate dehydrogenase [NAD(+)], cytoplasmic (Gpd1, P13707)

Metabolites:
Coenzyme A; DG(20:2(11Z,14Z)/20:3(5Z,8Z,11Z)/0:0); Dihydroxyacetone phosphate; Eicosadienoyl-CoA; Eicosapentaenoyl-CoA; Glycerol 3-phosphate; Hydrogen Ion; LPA(20:2(11Z,14Z)/0:0); Meadoyl-CoA; NAD; NADH; PA(20:2(11Z,14Z)/20:3(5Z,8Z,11Z)); Phosphate; TG(20:2(11Z,14Z)/20:3(5Z,8Z,11Z)/20:5(5Z,8Z,11Z,14Z,17Z)); Water

Pathway: De Novo Triacylglycerol Biosynthesis TG(20:2(11Z,14Z)/20:3(5Z,8Z,11Z)/20:5(5Z,8Z,11Z,14Z,17Z)) (SMP0067743, PW068753)